Pyrimidine catabolism in Enterococcus faecium E3083
Subsystem of AGORA2 Enterococcus faecium E3083, a genome-scale metabolic model of Enterococcus faecium E3083, version 2.01. It holds 7 reactions and 7 genes.

1. DCMP Deaminase, EC 3.5.4.12
   dCMP + Water + proton <-> dUMP + Ammonium  (cytosol)
   Genes: OKO_RS04420

2. Deoxycytidine Deaminase, EC 3.5.4.5
   Deoxycytidine + Water + proton -> Deoxyuridine + Ammonium  (cytosol)
   Genes: OKO_RS11740 or OKO_RS03275

3. NAD dependent dihydoorotic acid dehydrogenase
   (S)-dihydroorotate + Nicotinamide adenine dinucleotide -> proton + Nicotinamide adenine dinucleotide - reduced + Orotate  (cytosol)
   Genes: 1138924.3.353_10.peg or 1138924.3.354_11.peg

4. DUTP Diphosphatase, EC 3.6.1.-, 3.6.1.23, 3.6.1.9
   dUTP + Water -> dUMP + proton + Diphosphate  (cytosol)
   Genes: OKO_RS15305

5. Cytidine Deaminase, EC 3.5.4.5
   Cytidine + Water + proton -> Ammonium + Uridine  (cytosol)
   Genes: OKO_RS03275 or OKO_RS11740

6. Pyrimidine-Nucleoside Phosphorylase (Uracil), EC 2.4.2.2, 2.4.2.3
   hydrogenphosphate + Uridine <-> alpha-D-Ribose 1-phosphate + uracil  (cytosol)
   Genes: OKO_RS11750

7. pyrimidine nucleoside phosphorylase cytosine, EC 2.4.2.2
   cytosine + alpha-D-Ribose 1-phosphate <-> Cytidine + hydrogenphosphate  (cytosol)
   Genes: OKO_RS11750